1196159.3 (emmamglass/PATHGENN), a genome-scale metabolic model of Listeria monocytogenes serotype 4b str. 81-0558: subsystems with one or two reactions
The model file names no subsystems; reactions are grouped by the subsystem or pathway that their identifiers have in BiGG, VMH, KEGG or MetaCyc, so a group may be only a fragment of its pathway.
The model names genes by KEGG entries, such as lmoq:LM6179_0061. These are probably homologs, not this organism's own genes.

Ascorbate and aldarate metabolism
- L-Ascorbate + Protein N-pros-phosphohistidine <=> L-Ascorbate 6-phosphate + Protein histidine in the cytosol. rxn07486 (EC 2.7.1.69), encoded by lmoq:LM6179_0061 or sga:GALLO_2114 or pih:UB51_09680 or bli:BL01774 or lmt:LMRG_02194 or lmf:LMOf2365_2623 or crn:CAR_c15250 or bcir:C2I06_15950 or blh:BaLi_c05120.

trehalose degradation I (low osmolarity)
- H2O + Trehalose 6-phosphate <=> beta-D-Glucose + beta-D-Glucose 6-phosphate in the cytosol. R06113 (EC 3.2.1.122, 3.2.1.93), encoded by lmf:LMOf2365_0879 or lmf:LMOf2365_1271.

Steroid degradation
- 1,4-Androstadiene-3,17-dione + NADH + O2 + H+ => 9alpha-Hydroxyandrosta-1,4-diene-3,17-dione + H2O + NAD in the cytosol. Androsta-1,4-Diene-3,17-Dione,Nadh:Oxygen Oxidoreductase (9Alpha-Hydroxylating) (EC 1.14.13.142), encoded by gmr:GmarT_59890.

Tyrosine metabolism
- 3-Fumarylpyruvate + H2O => Fumarate + Pyruvate + H+ in the cytosol. 3-Fumarylpyruvate Fumarylhydrolase (EC 3.7.1.-, 3.7.1.20, 3.7.1.5), encoded by siv:SSIL_3715.
- 3,4-Dihydroxymandelaldehyde + NADH + H+ <=> 3,4-Dihydroxyphenylethyleneglycol + NAD in the cytosol. 3,4-Dihydroxyphenylglycolaldehyde Reductase (EC 1.1.1.1), encoded by reh:H16_B1699 or btw:BF38_4662 or lmf:LMOf2365_1656.

Carbon fixation pathways in prokaryotes
- NADP + Propionyl-CoA <=> Acrylyl-CoA + NADPH + H+ in the cytosol. Propanoyl-Coa:Nadp+ 2-Oxidoreductase, Nucleus (EC 1.3.1.-, 1.3.1.84), encoded by lmf:LMOf2365_0791.

Cyanoamino acid metabolism
- H2O + (R)-Prunasin <=> Mandelonitrile + ALPHA-D-GLUCOSE in the cytosol. (R)-Prunasin beta-D-glucohydrolase (EC 3.2.1.118), encoded by now:GBF35_11770 or lmf:LMOf2365_2772 or lmf:LMOf2365_0388 or noa:BKM31_32915 or lmf:LMOf2365_1753.
- (R)-Prunasin + ALPHA-D-GLUCOSE <=> (R)-Amygdalin + H2O in the cytosol. amygdalin beta-glucosidase (EC 3.2.1.117), encoded by now:GBF35_11770 or lmf:LMOf2365_2772 or lmf:LMOf2365_0388 or noa:BKM31_32915 or lmf:LMOf2365_1753.

Phenylpropanoid biosynthesis
- beta-D-Glucosyl-2-coumarinate + H2O <=> 2-Coumarinate + beta-D-Glucose in the cytosol. Beta-D-Glucosyl-2-Coumarinate Glucohydrolase (EC 3.2.1.21), encoded by now:GBF35_11770 or lmf:LMOf2365_2772 or lmf:LMOf2365_0388 or noa:BKM31_32915 or lmf:LMOf2365_1753.
- 5-Hydroxyferuloyl-CoA + S-Adenosyl-L-methionine <=> Sinapoyl-CoA + S-Adenosyl-homocysteine + H+ in the cytosol. S-Adenosyl-L-Methionine:Caffeoyl-Coa 3-O-Methyltransferase (EC 2.1.1.104), encoded by bce:BC4378.

molybdenum cofactor biosynthesis
- Molybdopterin + ATP <=> 5'-O-{[({[(5aR,8R,9aR)-2-amino-4-oxo-6-sulfanyl-7-sulfido-3,5,5a,8,9a,10-hexahydro-4H-pyrano[3,2-g]pteridin-8-yl]methoxy}phosphinato)oxy]phosphinato}adenosine + PPi in the cytosol. ATP:molybdopterin adenylyltransferase (EC 2.7.7.75), encoded by lmf:LMOf2365_1069 or rpne:NCTC8284_03738.
- Molybdate + 5'-O-{[({[(5aR,8R,9aR)-2-amino-4-oxo-6-sulfanyl-7-sulfido-3,5,5a,8,9a,10-hexahydro-4H-pyrano[3,2-g]pteridin-8-yl]methoxy}phosphinato)oxy]phosphinato}adenosine + H+ <=> Mo-molybdopterin + H2O + AMP in the cytosol. Adenylyl-Molybdopterin:Molybdate Molybdate Transferase (Amp-Forming) (EC 2.10.1.1), encoded by lmf:LMOf2365_1063 or dsh:Dshi_3284 or iva:Isova_2221 or aai:AARI_04680.

Synthesis and degradation of ketone bodies
- Acetoacetyl-CoA + H2O + Acetyl-CoA => HMG-CoA + CoA + H+ in the cytosol. Hydroxymethylglutaryl Coa Synthase, Mitochondrial (EC 2.3.3.10, 4.1.3.5), encoded by lmf:LMOf2365_1434.

glycerol degradation V
- Glycerone + Phosphoenolpyruvate => Glycerone-phosphate + Pyruvate in the cytosol. Phosphoenolpyruvate:glycerone phosphotransferase (EC 2.7.1.121), encoded by tpro:Ga0080559_TMP3676 or lmf:LMOf2365_2675 or ssm:Spirs_2699 or labt:FIU93_29430 or lmf:LMOf2365_0368 or stb:SGPB_0920 or lmf:LMOf2365_0367 or oan:Oant_4071 or cai:Caci_1098 or lmf:LMOf2365_0371 or lmf:LMOf2365_2676 or lmf:LMOf2365_2674.

Biosynthesis of unsaturated fatty acids
- 3-Oxostearoyl-CoA + NADPH + H+ <=> 3-Hydroxystearoyl-CoA + NADP in the cytosol. rxn07573 (EC 1.1.1.-), encoded by spoa:EQM13_17665 or lmf:LMOf2365_1413 or msa:Mycsm_05052 or lmn:LM5578_2009 or euu:ADJ67_02985 or lmf:LMOf2365_2806.

unsaturated, even numbered fatty acid beta-oxidation
- 3-Hydroxybutanoyl-CoA <=> H2O + Crotonyl-CoA in the cytosol. Atech2 (EC 4.2.1.119, 4.2.1.17, 4.2.1.55), encoded by dex:HWD60_13890.

Chloroalkane and chloroalkene degradation
- cis-3-Chloro-2-propene-1-ol + NAD <=> cis-3-Chloroallyl aldehyde + NADH + H+ in the cytosol. cis-3-Chloro-2-propene-1-ol:NAD+ oxidoreductase (EC 1.1.1.1), encoded by reh:H16_B1699 or btw:BF38_4662 or lmf:LMOf2365_1656.
- Ethyne + H2O + ATP + H+ + Reducedferredoxin <=> Ethylene + ADP + Phosphate + Oxidizedferredoxin in the cytosol. Reduced Ferredoxin:Acetylene Oxidoreductase (Atp-Hydrolysing) (EC 1.18.6.1), encoded by mig:Metig_1207 or cad:Curi_c03680.

Naphthalene degradation
- (2-Naphthyl)methanol + NAD <=> 2-Naphthaldehyde + NADH + H+ in the cytosol. Alcohol:Nad+ Oxidoreductase (EC 1.1.1.1), encoded by reh:H16_B1699 or btw:BF38_4662 or lmf:LMOf2365_1656.
- 1-Naphthalenemethanol + NAD <=> 1-Naphthaldehyde + NADH + H+ in the cytosol. 1-Hydroxymethylnaphthalene:Nad+ Oxidoreductase (EC 1.1.1.1), encoded by reh:H16_B1699 or btw:BF38_4662 or lmf:LMOf2365_1656.

Retinol metabolism
- Retinol + NAD <=> Retinal + NADH + H+ in the cytosol. Retinol Dehydrogenase (EC 1.1.1.1, 1.1.1.105), encoded by reh:H16_B1699 or btw:BF38_4662.

base-degraded thiamine salvage
- NH3 + Toxopyrimidine => (4-amino-2-methylpyrimidin-5-yl)methanaminium + H2O + H+ in the cytosol. 4-amino-5-aminomethyl-2-methylpyrimidine aminohydrolase (EC 3.5.99.2), encoded by lmf:LMOf2365_0333.

N-Glycan biosynthesis
- UDP-glucose + Dolichyl phosphate + H+ <=> Dolichyl beta-D-glucosyl phosphate + UDP in the cytosol. Dolichyl-phosphate beta-glucosyltransferase (EC 2.4.1.117), encoded by srd:SD10_15760.
- H+ + GDP-mannose + Dolichyl phosphate <=> Dolichyl phosphate D-mannose + GDP in the cytosol. GDPmannose:dolichyl-phosphate O-beta-D-mannosyltransferase (EC 2.4.1.83), encoded by nph:NP_4658A.

Sphingolipid metabolism
- Sulfatide + H2O <=> Cerebroside + Sulfate + H+ in the cytosol. Sulfatide sulfohydrolase (EC 3.1.6.1, 3.1.6.8), encoded by vir:X953_15095.

Ether lipid metabolism
- Plasmenylethanolamine + H2O <=> Aminoethanol + 2-Acyl-1-(1-alkenyl)-sn-glycero-3-phosphate + H+ in the cytosol. R07385 (EC 3.1.4.4), encoded by pprf:DPRO_1097.
- H2O + Plasmenylethanolamine <=> 1-Alkenyl-2-acylglycerol + H+ + Phosphoethanolamine in the cytosol. Plasmenylethanolamine ethanolamine phosphohydrolase (EC 3.1.4.3), encoded by lmox:AX24_13635.

Biosynthesis of ansamycins
- Aminofructose 6-phosphate + ribose-5-phosphate <=> Iminoerythrose 4-phosphate + Sedoheptulose7-phosphate in the cytosol. 1-deoxy-1-imino-D-erythrose 4-phosphate synthase (EC 2.2.1.1), encoded by lmf:LMOf2365_1054 or lmf:LMOf2365_2640 or apv:Apar_0129 or lmf:LMOf2365_0362 or lmf:LMOf2365_1323 or lmf:LMOf2365_1053.
- NAD + UDP-glucose <=> UDP-3-ketoglucose + NADH + H+ in the cytosol. rxn04447, encoded by saq:Sare_1256.

Carbon fixation in photosynthetic organisms
- D-fructose-6-phosphate + Glyceraldehyde3-phosphate <=> D-Erythrose4-phosphate + D-Xylulose5-phosphate in the cytosol. Transketolase, Putative (EC 2.2.1.1), encoded by lmf:LMOf2365_1054 or lmf:LMOf2365_2640 or apv:Apar_0129 or lmf:LMOf2365_0362 or lmf:LMOf2365_1323 or lmf:LMOf2365_1053.
- Glycerone-phosphate + D-Erythrose4-phosphate <=> Sedoheptulose 1,7-bisphosphate in the cytosol. Sedoheptulose 1,7-Bisphosphate D-Glyceraldehyde-3-Phosphate-Lyase (EC 4.1.2.-, 4.1.2.13), encoded by lmf:LMOf2365_2168 or lmf:LMOf2365_2167 or lmf:LMOf2365_0379.

enterobacterial common antigen biosynthesis
- Undecaprenylphosphate + UDP-N-acetylglucosamine <=> Undecaprenyl diphospho N-acetyl-glucosamine + UMP in the cytosol. Udp-N-Acetyl-D-Glucosamine:Undecaprenyl-Phosphate N-Acetyl-D-Glucosamine Phosphotransferase (EC 2.7.8.33), encoded by lmf:LMOf2365_2492 or lmf:LMOf2365_0979.

Glycosphingolipid biosynthesis - ganglio series
- GM2 + H2O <=> N-Acetyl-beta-D-galactosamine + GM3 in the cytosol. N-Acetyl-D-galactosaminyl-(N-acetylneuraminyl)-D-galactosyl-D- glucosylceramide N-acetylhexosaminohydrolase (EC 3.2.1.52), encoded by pmuc:ING2E5A_2261.

Polyketide sugar unit biosynthesis
- dTDP-3-amino-3,4,6-trideoxy-alpha-D-glucose + 2 S-Adenosyl-L-methionine => dTDP-alpha-D-desosamine + 2 S-Adenosyl-homocysteine + 2 H+ in the cytosol. S-Adenosyl-L-Methionine:Dtdp-3-Amino-3,4,6-Trideoxy-Alpha-D-Glucopyranose 3-N,N-Dimethyltransferase (EC 2.1.1.234), encoded by acti:UA75_17810.

Lipopolysaccharide biosynthesis
- UDP-2,3-bis(3-hydroxytetradecanoyl)glucosamine + Lipid X <=> Lipid A disaccharide + UDP in the cytosol. Udp-2,3-Bis(3-Hydroxytetradecanoyl)Glucosamine:2,3-Bis-(3-Hydroxytetradecanoyl)-Alpha-D-Glucosaminyl-1-Phosphate 2,3-Bis(3-Hydroxytetradecanoyl)-Glucosaminyltransferase (EC 2.4.1.182), encoded by bacc:BRDCF_p905.
- KDO + CTP => CMP-KDO + PPi + H+ in the cytosol. CTP:3-deoxy-D-manno-octulosonate cytidylyltransferase (EC 2.7.7.38), encoded by lyj:FKV23_08795.

Caprolactam degradation
- 2-Oxepanone + H2O => 6-Hydroxyhexanoate + H+ in the cytosol. epsilon-Caprolactone lactonohydrolase (EC 3.1.1.-, 3.1.1.17), encoded by lmoi:VV02_16325 or dsu:Dsui_1821 or brc:BCCGELA001_30945.
- N-Cyclohexylformamide + H+ <=> Cyclohexyl isocyanide + H2O in the cytosol. N-cyclohexylformamide hydro-lyase (EC 4.2.1.103), encoded by mmr:Mmar10_2904.

pyruvate fermentation to acetate and lactate I
- NAD + CoA + Pyruvate <=> NADH + CO2 + Acetyl-CoA in the cytosol. Pyruvate Dehydrogenase (EC 1.2.1.-, 1.2.1.M10, 1.2.4.1), encoded by ppan:ESD82_08245 or lmf:LMOf2365_1388 or lmf:LMOf2365_1073 or lmoe:BN418_1273 or lmoq:LM6179_1372 or lmf:LMOf2365_1075.

cyanate degradation
- H+ + H2CO3 <=> H2O + CO2 in the cytosol. Carbonic acid hydro-lyase (EC 4.2.1.1), encoded by alg:AQULUS_11450 or lmf:LMOf2365_0827 or asip:AQUSIP_11000.

superpathway of cytosolic glycolysis (plants), pyruvate dehydrogenase and TCA cycle
- NAD + CoA + 2-Oxoglutarate <=> NADH + CO2 + Succinyl-CoA in the cytosol. 2-Oxoglutarate dehydrogenase complex (EC 1.2.1.M9, 1.2.4.2, 1.8.1.4), encoded by lmf:LMOf2365_1388 or lmoe:BN418_1273.

beta-alanine biosynthesis II
- ATP + CoA + Propionate => PPi + AMP + H+ + Propionyl-CoA in the cytosol. Propionate--Coa Ligase (EC 6.2.1.1, 6.2.1.17), encoded by lmf:LMOf2365_2700 or llm:llmg_0627.

Fluorobenzoate degradation
- 5-Fluoromuconolactone + H2O <=> F- + 2 H+ + Maleylacetate in the cytosol. 5-fluoromuconolactone lactonohydrolase (EC 3.1.1.45), encoded by llu:AKJ09_01258 or chiz:HQ393_15120.
- 4-Fluoromuconolactone + H2O <=> 2 H+ + F- + Maleylacetate in the cytosol. 4-fluoromuconolactone lactonohydrolase (EC 3.1.1.45), encoded by llu:AKJ09_01258 or chiz:HQ393_15120.

Aminoacyl-tRNA biosynthesis
- Glu-tRNA(Gln) + H2O + ATP + L-Glutamine <=> Gln-tRNA(Gln) + ADP + Phosphate + L-Glutamate + H+ in the cytosol. Glu-Trna(Gln):L-Glutamine Amido-Ligase(Adp-Forming) (EC 6.3.5.7), encoded by lmf:LMOf2365_1779 or lmo:lmo1756 or lmf:LMOf2365_1780.
- Asn-tRNA(Asn) + ADP + Phosphate + L-Glutamate + 2 H+ <=> Asp-tRNA(Asn) + H2O + ATP + L-Glutamine in the cytosol. Asp-tRNA(Asn):L-glutamine amido-ligase (ADP-forming) (EC 6.3.5.6), encoded by lmf:LMOf2365_1779 or lmo:lmo1756 or lmf:LMOf2365_1780.

superpathway of seleno-compound metabolism
- O-Acetyl-L-serine + Selenide <=> Selenocysteine + Acetate in the cytosol. O3-Acetyl-L-serine acetate-lyase (adding hydrogen sulfide) (EC 2.5.1.47), encoded by lmf:LMOf2365_0234.

Lipoic acid metabolism
- (R)-Lipoic acid + ATP => PPi + Lipoyl-AMP in the cytosol. ATP:lipoate adenylyltransferase (EC 2.7.7.63), encoded by lmf:LMOf2365_0788 or lmf:LMOf2365_0952 or psel:GM415_17345.
- Lipoyl-AMP + Apoprotein <=> Protein N6-(lipoyl)lysine + AMP + 2 H+ in the cytosol. rxn07585 (EC 2.7.7.63), encoded by lmf:LMOf2365_0788 or lmf:LMOf2365_0952 or psel:GM415_17345.

D-Arginine and D-ornithine metabolism
- D-Arginine + 2-Oxo acid <=> 2-Oxo-5-guanidinopentanoate + D-Amino acid in the cytosol. D-Arginine:2-oxoglutarate aminotransferase (EC 2.6.1.21), encoded by lmf:LMOf2365_1641.
- D-Ornithine + 2-Oxo acid <=> 2-Oxo-5-aminovalerate + D-Amino acid in the cytosol. D-Ornithine:2-oxoglutarate aminotransferase (EC 2.6.1.21), encoded by lmf:LMOf2365_1641.

Lysine degradation
- D-Lysine + 2-Oxo acid <=> 2-Oxo-6-aminocaproate + D-Amino acid in the cytosol. D-Lysine:2-oxocarboxylate aminotransferase (EC 2.6.1.21), encoded by lmf:LMOf2365_1641.
- 5-Oxopentanoate + H2O + NAD <=> Glutarate + NADH + 2 H+ in the cytosol. glutarate-semialdehyde:NAD+ oxidoreductase (EC 1.2.1.20), encoded by lmf:LMOf2365_0935.

Biosynthesis of siderophore group nonribosomal peptides
- H2O + Isochorismate <=> 2,3-Dihydroxy-2,3-dihydrobenzoate + Pyruvate in the cytosol. Isochorismate pyruvate-hydrolase (EC 3.3.2.1), encoded by plul:FOB45_02180.

Phosphonate and phosphinate metabolism
- Demethylphosphinothricin + Acetyl-CoA <=> N-Adpt + CoA + H+ in the cytosol. acetyl-CoA:demethylphosphinothricin N-acetyltransferase (EC 2.3.1.-, 2.3.1.183), encoded by saly:E8E00_06170.

citrate lyase activation
- ATP + Dephospho-CoA <=> 2'-(5''-triphosphoribosyl)-3'-dephospho-CoA + Adenine in the cytosol. Atp:3'-Dephospho-Coa 5-Triphosphoribosyltransferase (EC 2.4.2.52, 2.7.8.25), encoded by auh:AWM75_07060.

Isoflavonoid biosynthesis
- Vestitone + NADP <=> 2'-Hydroformononetin + NADPH + 2 H+ in the cytosol. 2',7-dihydroxy-4',5'-methylenedioxyisoflavone reductase (EC 1.3.1.45), encoded by vni:VIBNI_A1944.

Arachidonic acid metabolism
- 15(S)-HPETE + 2 GSH => 15(S)-HETE + H2O + Oxidized glutathione in the cytosol. Glutathione: 15-HPETE oxidoreductase (EC 1.11.1.9), encoded by lmf:LMOf2365_1004.
- 5(S)-HPETE + 2 GSH => 5-HETE + H2O + Oxidized glutathione in the cytosol. Glutathione: 5-HPETE oxidoreductase (EC 1.11.1.9), encoded by lmf:LMOf2365_1004.

superpathway of (Kdo)2-lipid A biosynthesis
- D-Ribulose5-phosphate <=> D-Arabinose5-phosphate in the cytosol. D-Arabinose-5-Phosphate Aldose-Ketose-Isomerase (EC 5.3.1.13), encoded by lmf:LMOf2365_0531.

L-lysine biosynthesis I
- Pyruvate + L-Aspartate4-semialdehyde => Dihydrodipicolinate + 2 H2O + H+ in the cytosol. L-Aspartate-4-Semialdehyde Hydro-Lyase (Adding Pyruvate And Cyclizing) (EC 4.2.1.52), no gene assigned.

poly(ribitol phosphate) wall teichoic acid biosynthesis I (B. subtilis)
- Undecaprenyl diphospho N-acetyl-glucosamine + UDP-N-acetyl-D-mannosamine => N-Acetyl-beta-D-mannosaminyl-1,4-N-acetyl-D- glucosaminyldiphosphoundecaprenol + UDP in the cytosol. Udp-N-Acetyl-D-Mannosamine:N-Acetyl-Beta-D-Glucosaminyldiphosphoundecaprenol Beta-1,4-N-Acetylmannosaminyltransferase (EC 2.4.1.187), no gene assigned.

heptadecane biosynthesis
- ocdca + ATP + ACP => Octadecanoyl-ACP + PPi + AMP + 2 H+ in the cytosol. Stearate-[Acyl-Carrier-Protein] Ligase (EC 6.2.1.20), no gene assigned.

iron reduction and absorption
- 2 Fe2+ [extracellular] => 2 Fe2+ [cytosol]. RXN-9458.ce, no gene assigned.

rubber biosynthesis
- Isopentenyldiphosphate + Farnesyldiphosphate => trans,trans,cis-Geranylgeranyl diphosphate + PPi + H+ in the cytosol. Farnesyl Diphosphate:Isopentenyl Diphosphate Farnesyl Cistransferase (EC 2.5.1.-), no gene assigned.

C4 photosynthetic carbon assimilation cycle, NAD-ME type
- L-Alanine [extracellular] => L-Alanine [cytosol]. L-alanine transport via diffusion (extracellular to periplasm), no gene assigned.

mixed acid fermentation
- Formate + H+ => CO2 + H2 in the cytosol. Formate-hydrogen lyase, no gene assigned.